851.301 (emmamglass/PATHGENN): Benzoate degradation
Organism: Fusobacterium nucleatum
5 reactions and 6 genes.
The model file names no subsystems; reactions are grouped by the subsystem or pathway that their identifiers have in BiGG, VMH, KEGG or MetaCyc, so a group may be only a fragment of its pathway.
Gene identifiers with a prefix, such as fpei:C4N17_05130, appear to be sequence matches in KEGG and can belong to other species.

- NADPH + H+ + Acetoacetyl-CoA <-> (S)-3-Hydroxybutyryl-CoA + NADP in the cytosol. (S)-3-Hydroxybutanoyl-CoA:NADP+ oxidoreductase (EC 1.1.1.157), encoded by fpei:C4N17_05130.
- 4-Carboxymuconolactone + H+ -> 3-oxoadipate-enol-lactone + CO2 in the cytosol. 4-Carboxymuconolactone carboxy-lyase (EC 4.1.1.44), encoded by vbc:C5Q97_18630 or parc:CI960_07510.
- 4-Carboxy-4-hydroxy-2-oxoadipate <-> 4-Oxalomesaconate + H2O in the cytosol. 2-Hydroxy-4-oxobutane-1,2,4-tricarboxylate 2,3-hydro-lyase (EC 4.2.1.83), encoded by paej:H70737_19345.
- cis,cis-Muconate + H+ <-> (+)-Muconolactone in the cytosol. 2,5-Dihydro-5-oxofuran-2-acetate lyase (decyclizing) (EC 5.5.1.1), encoded by rer:RER_54220.
- Glutaconyl-1-CoA + H+ -> CO2 + Crotonyl-CoA in the cytosol. Glutaconyl Coenzyme A Decarboxylase (EC 4.1.1.70, 7.2.4.e), encoded by fhw:RN87_11195.